AGORA2 Streptococcus agalactiae BSU253: Purine catabolism
Organism: Streptococcus agalactiae BSU253
14 reactions and 16 genes.

1. 5aizc decarboxylase, EC 4.1.1.21
   5-amino-1-(5-phospho-D-ribosyl)imidazole-4-carboxylate + H+ => 5-amino-1-(5-phospho-D-ribosyl)imidazole + CO2  (cytosol)
   Genes: (SAG0098_RS112265 and SAG0098_RS112270) or SAG0098_RS112270 or SAG0098_RS112265

2. 5-Hydroxyisourate amidohydrolase
   5-Hydroxyisourate + H2O <=> 5-Hydroxy-2-oxo-4-ureido-2,5-dihydro-1H-imidazole-5-carboxylate + H+  (cytosol)
   Genes: WP_000275471.1 or SAG0098_RS112855

3. Adenosine Deaminase, EC 3.5.4.4
   Adenosine + H2O + H+ => Inosine + Ammonium  (cytosol)
   Genes: WP_000189639.1 or SAG0098_RS116685

4. Purine-Nucleoside Phosphorylase (Inosine), EC 2.4.2.1, 2.4.2.15
   Inosine + phosphate <=> Hypoxanthine + alpha-D-Ribose 1-phosphate  (cytosol)
   Genes: (SAG0098_RS116765 or SAG0098_RS116775) or (deoD or WP_000173383.1)

5. Purine-Nucleoside Phosphorylase (Deoxyinosine), EC 2.4.2.1, 2.4.2.4
   Deoxyinosine + phosphate <=> 2-Deoxy-D-ribose 1-phosphate + Hypoxanthine  (cytosol)
   Genes: (SAG0098_RS116765 or SAG0098_RS116775) or (deoD or WP_000173383.1)

6. Purine-Nucleoside Phosphorylase (Deoxyadenosine), EC 2.4.2.1
   2-deoxyadenosine + phosphate <=> 2-Deoxy-D-ribose 1-phosphate + Adenine  (cytosol)
   Genes: (SAG0098_RS116775 or SAG0098_RS116765) or (deoD or WP_000173383.1)

7. Purine-Nucleoside Phosphorylase (Deoxyguanosine), EC 2.4.2.1, 2.4.2.4
   Deoxyguanosine + phosphate <=> 2-Deoxy-D-ribose 1-phosphate + Guanine  (cytosol)
   Genes: (SAG0098_RS116775 or SAG0098_RS116765) or (deoD or WP_000173383.1)

8. Guanine Deaminase, EC 3.5.4.3
   Guanine + H2O + H+ => Ammonium + Xanthine  (cytosol)
   Genes: SAG0098_RS116685 or WP_000189639.1

9. Xanthine hydrolysis
   H2O + Xanthine <=> 5-Ureido-4-imidazole carboxylate + H+  (cytosol)
   Genes: SAG0098_RS110500

10. xanthine phosphoribosyltransferase, EC 2.4.2.22, 2.4.2.8
   5-Phospho-alpha-D-ribose 1-diphosphate + Xanthine => Diphosphate + Xanthosine 5-phosphate  (cytosol)
   Genes: (SAG0098_RS118145 or hpt) or (SAG0098_RS112670 or QOR44_RS05425)

11. Purine-Nucleoside Phosphorylase (Guanosine), EC 2.4.2.1, 2.4.2.15
   Guanosine + phosphate <=> Guanine + alpha-D-Ribose 1-phosphate  (cytosol)
   Genes: (SAG0098_RS116765 or SAG0098_RS116775) or (WP_000173383.1 or deoD)

12. Purine nucleoside:orthophosphate ribosyltransferase
   Nebularine + phosphate <=> Purine + alpha-D-Ribose 1-phosphate  (cytosol)
   Genes: deoD or WP_000173383.1

13. N-Formiminoglycine hydroxylase
   N-Formimidoylglycine <=> 4-Imidazolone + H2O + H+  (cytosol)
   Genes: SAG0098_RS110500

14. 5-Nucleotidase (IMP), EC 3.1.3.5, 3.1.3.99
   H2O + IMP => Inosine + phosphate  (cytosol)
   Genes: SAG0098_RS116135